Chlorocyclohexane and chlorobenzene degradation - Shewanella sp. MR-4
KEGG pathway she00361
Organism: Shewanella sp. MR-4 (Prokaryotes > Bacteria > other Gammaproteobacteria > Shewanella)
The steps and any description are KEGG's general ones. This genome's genes are matched to them by orthology.
Class: Metabolism > Xenobiotics biodegradation and metabolism

## Reactions
- 2,5-Dichloro-carboxymethylenebut-2-en-4-olide => 2,5-Dichloro-4-oxohex-2-enedioate. 2,5-Dichloro-carboxymethylenebut-2-en-4-olide + H2O <=> 2,5-Dichloro-4-oxohex-2-enedioate (R06835, EC 3.1.1.45). Catalysed by carboxymethylenebutenolidase: Shewmr4_0833, Shewmr4_0806.
- cis-2-Chloro-4-carboxymethylenebut-2-en-1,4-olide => 2-Chloromaleylacetate. cis-2-Chloro-4-carboxymethylenebut-2-en-1,4-olide + H2O <=> 2-Chloromaleylacetate (R05511, EC 3.1.1.45). Catalysed by carboxymethylenebutenolidase: Shewmr4_0833, Shewmr4_0806.
- trans-4-Carboxymethylenebut-2-en-4-olide => 2-Maleylacetate. trans-4-Carboxymethylenebut-2-en-4-olide + H2O <=> 2-Maleylacetate (R06838, EC 3.1.1.45). Catalysed by carboxymethylenebutenolidase: Shewmr4_0833, Shewmr4_0806.
- cis-4-Carboxymethylenebut-2-en-4-olide => 2-Maleylacetate. cis-4-Carboxymethylenebut-2-en-4-olide + H2O <=> 2-Maleylacetate (R03893, EC 3.1.1.45). Catalysed by carboxymethylenebutenolidase: Shewmr4_0833, Shewmr4_0806.
- Protoanemonin => cis-Acetylacrylate. Protoanemonin + H2O <=> cis-Acetylacrylate (R05510, EC 3.1.1.45). Catalysed by carboxymethylenebutenolidase: Shewmr4_0833, Shewmr4_0806.
- 2,3,5-Trichlorodienelactone => 2,3,5-Trichloromaleylacetate. 2,3,5-Trichlorodienelactone + H2O <=> 2,3,5-Trichloromaleylacetate (R09136, EC 3.1.1.45). Catalysed by carboxymethylenebutenolidase: Shewmr4_0833, Shewmr4_0806.
